Selenocompound metabolism in Agathobaculum butyriciproducens
Subsystem of 1628085.168 (emmamglass/ProbioticsAndWomensHealth), a genome-scale metabolic model of Agathobaculum butyriciproducens. It holds 6 reactions and 14 genes.
The model file names no subsystems; reactions are grouped by the subsystem or pathway that their identifiers have in BiGG, VMH, KEGG or MetaCyc, so a group may be only a fragment of its pathway.
The model names genes by KEGG entries, such as pmob:HG718_01310. These are probably homologs, not this organism's own genes.

reaction | equation | compartment | EC | gene rule | PMID
ATP:selenate adenylyltransferase | Selenate + ATP <=> PPi + Adenylylselenate | cytosol | 2.7.7.4 | pmob:HG718_01310 or cth:Cthe_2537 or rpe:RPE_1761 or gak:X907_0578 or sno:Snov_3279 or abq:ABAZ39_06030 or fer:FNB15_04195 | -
5-methyltetrahydropteroyltri-L-glutamate:L-selenohomocysteine Se-methyltransferase | 5-Methyltetrahydropteroyltri-L-glutamate + Selenohomocysteine <=> Tetrahydropteroyltri-L-glutamate + Selenomethionine | cytosol | 2.1.1.13, 2.1.1.14 | ibu:IB211_02752c or ebm:SG0102_03500 or eel:EUBELI_01383 | -
Selenomethionine methanethiol-lyase (deaminating) | Selenomethionine + H2O <=> Methaneselenol + NH3 + 2-Oxobutyrate | cytosol | 4.4.1.1, 4.4.1.11 | cck:Ccar_17665 | -
methaneselenol:NADP+ oxidoreductase | Methylselenic acid + 2 NADPH + 3 H+ <=> Methaneselenol + 2 H2O + 2 NADP | cytosol | 1.8.1.9 | git:C6V83_10585 or mhw:ACT01_10865 | -
Hydrogen selenide:NADP+ oxidoreductase | Selenite + 3 NADPH + 4 H+ <=> 3 H2O + 3 NADP + Selenide | cytosol | 1.8.1.-, 1.8.1.9 | git:C6V83_10585 or mhw:ACT01_10865 | -
Selenide,Water Dikinase | H2O + ATP + Selenide <=> Selenophosphate + Phosphate + AMP + H+ | cytosol | 2.7.9.3 | bprl:CL2_13390 | -

Genes: pmob:HG718_01310, cth:Cthe_2537, rpe:RPE_1761, gak:X907_0578, sno:Snov_3279, abq:ABAZ39_06030, fer:FNB15_04195, ibu:IB211_02752c, ebm:SG0102_03500, eel:EUBELI_01383, git:C6V83_10585, mhw:ACT01_10865, cck:Ccar_17665, bprl:CL2_13390